Alternate Carbon Metabolism in an organism or community that the file does not name
Subsystem of model (Unsaif/metabolic_modelling_advancements), a genome-scale metabolic model of an organism or community that the file does not name. It holds 55 reactions and 53 genes.
The model file names no subsystems; reactions are grouped by the subsystem or pathway that their identifiers have in BiGG, VMH, KEGG or MetaCyc, so a group may be only a fragment of its pathway.

reaction | equation | compartment | EC | gene rule | PMID
2hh24dd hydratase | H2O + 2-Hydroxyhepta-2-4-dienedioate => 2,4-Dihydroxyhept-2-enedioate | cytosol | - | NP_218053.1 | -
2,4-dihydroxyhept-2-ene-1,7-dioic acid aldolase | 2,4-Dihydroxyhept-2-enedioate => Pyruvate + Succinic semialdehyde | cytosol | 4.1.2.52 | - | -
3-hydroxycinnamate hydroxylase | 3-hydroxycinnamic acid + H+ + Nicotinamide adenine dinucleotide - reduced + O2 => 2,3-dihydroxicinnamic acid + H2O + Nicotinamide adenine dinucleotide | cytosol | 1.14.13.127 | - | -
2,3-dihydroxycinnamate 1,2-dioxygenase | 2,3-dihydroxicinnamic acid + O2 => H+ + 2-hydroxy-6-ketononatrienedioate | cytosol | 1.13.11.16 | - | -
2-hydroxy-6-ketononotrienedioate hydrolase | H2O + 2-hydroxy-6-ketononatrienedioate => Fumarate + H+ + 2-Oxopent-4-enoate | cytosol | 3.7.1.14 | NP_218086.1 | -
2-oxopent-4-enoate hydratase | H2O + 2-Oxopent-4-enoate => 4-Hydroxy-2-oxopentanoate | cytosol | 4.2.1.80 | NP_218053.1 | -
4-hydroxy-2-oxopentanoate aldolase | 4-Hydroxy-2-oxopentanoate => Acetaldehyde + Pyruvate | cytosol | 4.1.3.39 | NP_217986.1 or NP_218051.1 | -
Aldehyde dehydrogenase (acetaldehyde, NAD) | Acetaldehyde + H2O + Nicotinamide adenine dinucleotide => Acetate + 2 H+ + Nicotinamide adenine dinucleotide - reduced | cytosol | 1.2.1.5 | NP_214661.1 or NP_214737.1 or NP_214972.1 or (NP_215282.1 and YP_177953.1) | -
Aldehyde dehydrogenase (acetaldehyde, NADP) | Acetaldehyde + H2O + Nicotinamide adenine dinucleotide phosphate => Acetate + 2 H+ + Nicotinamide adenine dinucleotide phosphate - reduced | cytosol | 1.2.1.5 | NP_214972.1 | -
5-dehydro-D-gluconate reductase | 5-Dehydro-D-gluconate + H+ + Nicotinamide adenine dinucleotide phosphate - reduced <=> D-Gluconate + Nicotinamide adenine dinucleotide phosphate | cytosol | 1.1.1.69 | NP_215061.1 or NP_216381.1 or NP_217089.3 | -
N-acetylglucosamine-6-phosphate deacetylase | N-Acetyl-D-glucosamine 6-phosphate + H2O => Acetate + D-Glucosamine 6-phosphate | cytosol | 3.5.1.25 | NP_217849.1 | -
Alcohol dehydrogenase (glycerol) | D-Glyceraldehyde + H+ + Nicotinamide adenine dinucleotide - reduced <=> Glycerol + Nicotinamide adenine dinucleotide | cytosol | 1.1.1.72 | YP_177754.1 | -
Glycerol kinase | ATP + Glycerol => ADP + Glycerol 3-phosphate + H+ | cytosol | 2.7.1.30 | NP_218213.1 | -
Aldehyde dehydrogenase (phenylacetaldehyde, NAD) | H2O + Nicotinamide adenine dinucleotide + Phenylacetaldehyde <=> 2 H+ + Nicotinamide adenine dinucleotide - reduced + Phenylacetic acid | cytosol | 1.2.1.5 | NP_217374.1 | -
Aldehyde dehydrogenase (propanal, NADP) | H2O + Nicotinamide adenine dinucleotide phosphate + Propanal => 2 H+ + Nicotinamide adenine dinucleotide phosphate - reduced + Propionate (n-C3:0) | cytosol | - | NP_214972.1 | -
Aldehyde dehydrogenase (butanal, NAD) | Butanal + H2O + Nicotinamide adenine dinucleotide => Butyrate (n-C4:0) + 2 H+ + Nicotinamide adenine dinucleotide - reduced | cytosol | - | NP_214737.1 | -
Butyraldehyde:ferredoxin oxidoreductase | Butanal + H2O + Ferredoxin (oxidized form 4:2) <=> Butyrate (n-C4:0) + 3 H+ + Ferredoxin (reduced form 4:2) | cytosol | - | - | -
3-methyl-2-oxopentanoate dehydrogenase (ferredoxin) | (S)-3-Methyl-2-oxopentanoate + Coenzyme A + Ferredoxin (oxidized form 4:2) <=> CO2 + H+ + 2-Methylbutanoyl-CoA + Ferredoxin (reduced form 4:2) | cytosol | - | - | -
Arginine deiminase | L-Arginine + H2O => L-Citrulline + Ammonium | cytosol | 3.5.3.6 | NP_215517.1 or NP_216839.1 | -
3,5-cyclic-nucleotide phosphodiesterase | H2O + Cyclic diguanosine monophosphate => H+ + 5-Phosphoguanylyl(3->5)guanosine | cytosol | - | NP_215271.1 or NP_215870.1 or NP_216142.1 or NP_216543.1 | -
Galactokinase | ATP + D-Galactose <=> ADP + Alpha-D-Galactose 1-phosphate + H+ | cytosol | 2.7.1.6 | NP_215134.1 | -
Lactaldehyde dehydrogenase | H2O + L-Lactaldehyde + Nicotinamide adenine dinucleotide => 2 H+ + L-Lactate + Nicotinamide adenine dinucleotide - reduced | cytosol | 1.2.1.22 | NP_214737.1 or NP_214972.1 or YP_177754.1 | -
Lacaldehyde reductase (S-propane-1,2-diol forming) | H+ + L-Lactaldehyde + Nicotinamide adenine dinucleotide - reduced <=> (S)-Propane-1,2-diol + Nicotinamide adenine dinucleotide | cytosol | 1.1.1.77 | - | -
Methylmalonyl-CoA mutase | Succinyl-CoA => (R)-Methylmalonyl-CoA | cytosol | 5.4.99.2 | NP_216008.1 and NP_216009.1 | -
Methylmalonyl-CoA epimerase | (R)-Methylmalonyl-CoA <=> (S)-Methylmalonyl-CoA | cytosol | 5.1.99.1 | NP_215370.1 or YP_177643.1 | -
Phosphoglycolate phosphatase | 2-Phosphoglycolate + H2O => Glycolate + Phosphate | cytosol | 3.1.3.18 | NP_216748.2 or NP_217893.1 | -
Glycolate oxidase | Glycolate + Ubiquinone-8 => Glyoxylate + Ubiquinol-8 | cytosol | - | NP_215773.1 | -
Glycolate oxidase | Glycolate + Menaquinone 8 => Glyoxylate + Menaquinol 8 | cytosol | - | NP_215773.1 | -
Glycolate oxidase | 2-Demethylmenaquinone 8 + Glycolate => 2-Demethylmenaquinol 8 + Glyoxylate | cytosol | - | NP_215773.1 | -
Phosphomannomutase | D-Mannose 1-phosphate <=> D-Mannose 6-phosphate | cytosol | 5.4.2.8 | NP_217774.1 or NP_217825.1 or NP_217958.1 | -
Mannose-6-phosphate isomerase | D-Mannose 6-phosphate <=> D-Fructose 6-phosphate | cytosol | 5.3.1.8 | NP_217772.1 | -
Mannose 6-phosphate phosphatase | H2O + D-Mannose 6-phosphate => D-Mannose + Phosphate | cytosol | - | NP_216208.1 | -
Hexokinase (D-mannose:ATP) | ATP + D-Mannose => ADP + H+ + D-Mannose 6-phosphate | cytosol | 2.7.1.7 | - | -
Phosphopentomutase 2 (deoxyribose) | 2-Deoxy-D-ribose 1-phosphate <=> 2-Deoxy-D-ribose 5-phosphate | cytosol | 5.4.2.7 | - | -
Deoxyribose-phosphate aldolase | 2-Deoxy-D-ribose 5-phosphate => Acetaldehyde + Glyceraldehyde 3-phosphate | cytosol | 4.1.2.4 | NP_214992.1 | -
Ribokinase | ATP + D-Ribose => ADP + H+ + Alpha-D-Ribose 5-phosphate | cytosol | 2.7.1.15 | NP_216952.1 | -
Tartronate semialdehyde reductase | 2-Hydroxy-3-oxopropanoate + H+ + Nicotinamide adenine dinucleotide - reduced <=> (R)-Glycerate + Nicotinamide adenine dinucleotide | cytosol | 1.1.1.60 | NP_215284.1 | -
UDPglucose 4-epimerase | UDPglucose <=> UDPgalactose | cytosol | 5.1.3.2 | NP_215015.2 or NP_215050.2 or NP_218242.1 or YP_177737.1 | -
Xylose isomerase | D-Xylose <=> D-Xylulose | cytosol | 5.3.1.5 | - | -
Xylulokinase | ATP + D-Xylulose => ADP + H+ + D-Xylulose 5-phosphate | cytosol | 2.7.1.17 | NP_215243.1 | -
Amylomaltase (maltotetraose) | Maltose + Maltotetraose => D-Glucose + Maltopentaose | cytosol | 2.4.1.25 | NP_216297.1 | -
Xylose isomerase | D-Glucose <=> D-Fructose | cytosol | 5.3.1.5 | - | -
Amylomaltase (maltopentaose) | Maltose + Maltopentaose => D-Glucose + Maltohexaose | cytosol | 2.4.1.25 | NP_216297.1 | -
Amylomaltase (maltohexaose) | Maltose + Maltohexaose => D-Glucose + Maltoheptaose | cytosol | 2.4.1.25 | NP_216297.1 | -
Maltodextrin glucosidase (maltopentaose) | H2O + Maltopentaose => D-Glucose + Maltotetraose | cytosol | 3.2.1.74 | - | -
Maltodextrin glucosidase (maltotetraose) | H2O + Maltotetraose => D-Glucose + Maltotriose | cytosol | - | - | -
Maltodextrin glucosidase (maltotriose) | H2O + Maltotriose => D-Glucose + Maltose | cytosol | 3.2.1.20 | - | -
Maltose trehalose isomerase | Trehalose <=> Maltose | cytosol | 5.4.99.16 | NP_214640.1 or NP_214641.1 | -
Maltodextrin phosphorylase (maltopentaose) | Maltopentaose + Phosphate <=> D-Glucose 1-phosphate + Maltotetraose | cytosol | 2.4.1.1 | - | -
Phosphoglucomutase | D-Glucose 1-phosphate <=> D-Glucose 6-phosphate | cytosol | 5.4.2.5 | NP_217584.1 | -
Alpha,alpha-trehalose-phosphate synthase (UDP-forming) | D-Glucose 6-phosphate + UDPglucose => H+ + Alpha,alpha'-Trehalose 6-phosphate + UDP | cytosol | 2.4.1.15 | NP_218007.1 | -
Trehalose-6-phosphate hydrolase | H2O + Alpha,alpha'-Trehalose 6-phosphate => D-Glucose 6-phosphate + D-Glucose | cytosol | 3.2.1.93 | NP_215843.2 | -
Trehalose-phosphatase | H2O + Alpha,alpha'-Trehalose 6-phosphate => Phosphate + Trehalose | cytosol | 3.1.3.12 | NP_217889.1 and YP_177855.1 | -
Formyl-CoA Transferase | Formyl-CoA + Oxalate <=> Formate + Oxalyl-CoA | cytosol | 2.8.3.16 | NP_217789.1 | -
Oxalyl-CoA decarboxylase | H+ + Oxalyl-CoA => CO2 + Formyl-CoA | cytosol | 4.1.1.8 | NP_214632.1 | -

Genes: NP_218053.1, NP_215061.1, NP_216381.1, NP_217089.3, NP_217849.1, YP_177754.1, NP_217374.1, NP_214661.1, NP_214737.1, NP_214972.1, NP_215282.1, YP_177953.1, NP_216297.1, NP_215517.1, NP_216839.1, NP_215271.1, NP_215870.1, NP_216142.1, NP_216543.1, NP_214992.1, NP_217789.1, NP_215134.1, NP_215773.1, NP_218213.1, NP_218086.1, NP_217986.1, NP_218051.1, NP_217772.1, NP_215370.1, YP_177643.1, NP_216008.1, NP_216009.1, NP_216208.1, NP_214640.1, NP_214641.1, NP_214632.1, NP_216748.2, NP_217893.1, NP_217584.1, NP_217774.1, NP_217825.1, NP_217958.1, NP_216952.1, NP_215843.2, NP_217889.1, YP_177855.1, NP_218007.1, NP_215284.1, NP_215015.2, NP_215050.2, NP_218242.1, YP_177737.1, NP_215243.1